NAD phosphorylation and transhydrogenation in an organism or community that the file does not name
Subsystem of filtered-Reactions.tbl (DriesClose/Validation-PaRMMoSaHN), a genome-scale metabolic model of an organism or community that the file does not name. It holds 6 reactions and 1 gene.

reaction | equation | compartment | EC | gene rule | PMID
rxn00077_c0: ATP:NAD+ 2'-phosphotransferase | ATP + NAD -> H+ + ADP + NADP | cytosol | 2.7.1.23 | HFBJIN_08805 | -
rxn10056_c0: NAD kinase (GTP) | NAD + GTP -> H+ + NADP + GDP | cytosol | 2.7.1.23 | HFBJIN_08805 | -
rxn10057_c0: NAD kinase (dATP) | NAD + dATP -> H+ + NADP + dADP | cytosol | 2.7.1.23 | HFBJIN_08805 | -
rxn10058_c0: NAD kinase (dGTP) | NAD + dGTP -> H+ + NADP + dGDP | cytosol | 2.7.1.23 | HFBJIN_08805 | -
rxn10059_c0: NAD kinase (dCTP) | NAD + dCTP -> H+ + NADP + dCDP | cytosol | 2.7.1.23 | HFBJIN_08805 | -
rxn10060_c0: NAD kinase (dTTP) | NAD + TTP -> H+ + NADP + dTDP | cytosol | 2.7.1.23 | HFBJIN_08805 | -